One subsystem of SRR9274951.asm1 (Gibbons-Lab/2021_microbiome_course_data), a genome-scale metabolic model of an organism or community that the file does not name: 26 reactions and 10 genes.
The model file names no subsystems; reactions are grouped by the subsystem or pathway that their identifiers have in BiGG, VMH, KEGG or MetaCyc, so a group may be only a fragment of its pathway.

- D-Alanyl-D-alanine + H2O => 2 D-Alanine in the cytosol. D-alanine-D-alanine dipeptidase (EC 3.4.13.22), encoded by k141_16_188.
- L-alanine-L-glutamate + H2O => L-Alanine + L-Glutamate in the cytosol. L-alanyl-gamma-L-glutamate peptidase (EC 3.4.13.18), no gene assigned.
- H2O + Two disacharide linked murein units, tripeptide crosslinked tetrapeptide (A2pm->D-ala) (middle of chain) => Two linked disacharide tetrapeptide and tripeptide murein units (uncrosslinked, middle of chain) in the periplasm. Murein D,D-endopeptidase (murein3px4p) (periplasm), no gene assigned.
- Two linked disacharide tetrapeptide and tripeptide murein units (uncrosslinked, middle of chain) => N-Acetyl-D-glucosamine(anhydrous)N-Acetylmuramyl-tripeptide + N-Acetyl-D-glucosamine(anhydrous)N-Acetylmuramyl-tetrapeptide in the periplasm. Murein lytic transglycosylase (murein4p3p) (periplasm), encoded by k141_30_113.
- N-Acetyl-D-glucosamine(anhydrous)N-Acetylmuramyl-tripeptide + H2O => L-alanine-D-glutamate-meso-2,6-diaminoheptanedioate + N-Acetyl-D-glucosamine(anhydrous)N-Acetylmuramic acid in the periplasm. N-Acetyl-D-glucosamine(anhydrous)N-Acetylmuramyl-tripeptide amidase (periplasm), no gene assigned.
- L-alanine-D-glutamate-meso-2,6-diaminoheptanedioate [periplasm] + ATP [cytosol] + H2O [cytosol] => L-alanine-D-glutamate-meso-2,6-diaminoheptanedioate [cytosol] + ADP [cytosol] + H+ [cytosol] + Phosphate [cytosol]. Tripeptide (LalaDgluMdap) transport via ABC system (periplasm), encoded by k141_17_161 or (k141_17_128 and k141_17_130 and k141_24_184) or (k141_17_130 and k141_17_161 and k141_24_184) or (k141_17_161 and k141_24_184 and k141_24_186) or (k141_24_183 and k141_24_184 and k141_24_186).
- L-alanine-D-glutamate-meso-2,6-diaminoheptanedioate + ATP + UDP-N-acetylmuramate => ADP + H+ + Phosphate + UDP-N-acetylmuramoyl-L-alanyl-D-gamma-glutamyl-meso-2,6-diaminopimelate in the cytosol. UDP-N-acetylmuramate:L-alanyl-gamma-D-glutamyl-meso-diaminopimelate ligase, encoded by k141_17_169.
- N-Acetyl-D-glucosamine(anhydrous)N-Acetylmuramyl-tripeptide [periplasm] + H+ [periplasm] => N-Acetyl-D-glucosamine(anhydrous)N-Acetylmuramyl-tripeptide [cytosol] + H+ [cytosol]. GlcNAc-anhMurNAc tripeptide transport in via proton symport (periplasm), no gene assigned.
- N-Acetyl-D-glucosamine(anhydrous)N-Acetylmuramyl-tripeptide + H2O => L-alanine-D-glutamate-meso-2,6-diaminoheptanedioate + N-Acetyl-D-glucosamine(anhydrous)N-Acetylmuramic acid in the cytosol. N-Acetyl-D-glucosamine(anhydrous)N-Acetylmuramyl-tripeptide amidase, no gene assigned.
- N-Acetyl-D-glucosamine(anhydrous)N-Acetylmuramic acid + H2O => N-Acetyl-D-glucosamine + 1,6-anhydrous-N-Acetylmuramate in the cytosol. N-Acetyl-D-glucosamine(anhydrous)N-Acetylmuramyl beta -1,4-N-acetylglucosaminidase, encoded by k141_11_35.
- N-Acetyl-D-glucosamine + ATP => N-Acetyl-D-glucosamine 6-phosphate + ADP + H+ in the cytosol. N-acetylglucosamine kinase (EC 2.7.1.59), no gene assigned.
- 1,6-anhydrous-N-Acetylmuramate + ATP + H2O => N-acetylmuramate 6-phosphate + ADP + H+ in the cytosol. 1,6-anhydrous-N-Acetylmuramate kinase, no gene assigned.
- N-Acetyl-D-glucosamine(anhydrous)N-Acetylmuramyl-tripeptide + H2O => N-Acetyl-D-glucosamine + 1,6-anhydrous-N-Acetylmuramyl-tripeptide in the cytosol. N-Acetyl-D-glucosamine(anhydrous)N-Acetylmuramyl-tripeptide beta -1,4-N-acetylglucosaminidase, encoded by k141_11_35.
- 1,6-anhydrous-N-Acetylmuramyl-tripeptide + H2O => L-alanine-D-glutamate-meso-2,6-diaminoheptanedioate + 1,6-anhydrous-N-Acetylmuramate in the cytosol. Anhydrous-N-Acetylmuramyl-tripeptide amidase, no gene assigned.
- N-Acetyl-D-glucosamine(anhydrous)N-Acetylmuramyl-tetrapeptide + H2O => L-alanine-D-glutamate-meso-2,6-diaminoheptanedioate-D-alanine + N-Acetyl-D-glucosamine(anhydrous)N-Acetylmuramic acid in the periplasm. N-Acetyl-D-glucosamine(anhydrous)N-Acetylmuramyl-tetrapeptide amidase (periplasm), no gene assigned.
- L-alanine-D-glutamate-meso-2,6-diaminoheptanedioate-D-alanine [periplasm] + ATP [cytosol] + H2O [cytosol] => L-alanine-D-glutamate-meso-2,6-diaminoheptanedioate-D-alanine [cytosol] + ADP [cytosol] + H+ [cytosol] + Phosphate [cytosol]. Tetrapeptide (LalaDgluMdapDala) transport via ABC system (periplasm), encoded by k141_17_161 or (k141_17_128 and k141_17_130 and k141_24_184) or (k141_17_130 and k141_17_161 and k141_24_184) or (k141_17_161 and k141_24_184 and k141_24_186) or (k141_24_183 and k141_24_184 and k141_24_186).
- L-alanine-D-glutamate-meso-2,6-diaminoheptanedioate-D-alanine + ATP + UDP-N-acetylmuramate => ADP + H+ + Phosphate + UDP-N-acetylmuramoyl-L-alanyl-D-gamma-glutamyl-meso-2,6-diaminopimelate-D-alanine in the cytosol. UDP-N-acetylmuramate:L-alanyl-gamma-D-glutamyl-meso-diaminopimelate-D-alanine ligase, encoded by k141_17_169.
- H2O + UDP-N-acetylmuramoyl-L-alanyl-D-gamma-glutamyl-meso-2,6-diaminopimelate-D-alanine => D-Alanine + UDP-N-acetylmuramoyl-L-alanyl-D-gamma-glutamyl-meso-2,6-diaminopimelate in the cytosol. UDP-N-acetylmuramoyl-L-alanyl-D-gamma-glutamyl-meso-2,6-diaminopimelate-D-alanine L,D-carboxypeptidase, no gene assigned.
- N-Acetyl-D-glucosamine(anhydrous)N-Acetylmuramyl-tetrapeptide [periplasm] + H+ [periplasm] => N-Acetyl-D-glucosamine(anhydrous)N-Acetylmuramyl-tetrapeptide [cytosol] + H+ [cytosol]. GlcNAc-anhMurNAc tetrapeptide transport in via proton symport (periplasm), no gene assigned.
- N-Acetyl-D-glucosamine(anhydrous)N-Acetylmuramyl-tetrapeptide + H2O => N-Acetyl-D-glucosamine + 1,6-anhydrous-N-Acetylmuramyl-tetrapeptide in the cytosol. N-Acetyl-D-glucosamine(anhydrous)N-Acetylmuramyl-tetrapeptide beta -1,4-N-acetylglucosaminidase, encoded by k141_11_35.
- 1,6-anhydrous-N-Acetylmuramyl-tetrapeptide + H2O => L-alanine-D-glutamate-meso-2,6-diaminoheptanedioate-D-alanine + 1,6-anhydrous-N-Acetylmuramate in the cytosol. Anhydrous-N-Acetylmuramyl-tetrapeptide amidase, no gene assigned.
- H2O + Two disacharide linked murein units, pentapeptide crosslinked tetrapeptide (A2pm->D-ala) (middle of chain) => Two linked disacharide pentapeptide and tetrapeptide murein units (uncrosslinked, middle of chain) in the periplasm. Murein D,D-endopeptidase (murein5px4p) (periplasm), no gene assigned.
- H2O + Two disacharide linked murein units, tripeptide crosslinked tripeptide (A2pm->A2pm) (middle of chain) => Two linked disacharide tripeptide murein units (uncrosslinked, middle of chain) in the periplasm. Murein L,D-endopeptidase (murein3px3p) (periplasm), no gene assigned.
- Two linked disacharide tripeptide murein units (uncrosslinked, middle of chain) => 2 N-Acetyl-D-glucosamine(anhydrous)N-Acetylmuramyl-tripeptide in the periplasm. Murein lytic transglycosylase (murein3p3p) (periplasm), encoded by k141_30_113.
- H2O + Two disacharide linked murein units, pentapeptide corsslinked tripeptide (A2pm->A2pm) (middle of chain) => Two linked disacharide pentapeptide and tripeptide murein units (uncrosslinked, middle of chain) in the periplasm. Murein L,D-endopeptidase (murein5px3p) (periplasm), no gene assigned.
- Two linked disacharide tetrapeptide murein units (uncrosslinked, middle of chain) => 2 N-Acetyl-D-glucosamine(anhydrous)N-Acetylmuramyl-tetrapeptide in the periplasm. Murein lytic transglycosylase (murein4p4p) (periplasm), encoded by k141_30_113.

Subsystem: Murein Recycling